One subsystem of 871665.38 (emmamglass/ProbioticsAndWomensHealth), a genome-scale metabolic model of Blautia faecis: 58 reactions and 52 genes.
The model file names no subsystems; reactions are grouped by the subsystem or pathway that their identifiers have in BiGG, VMH, KEGG or MetaCyc, so a group may be only a fragment of its pathway.
Identifiers like aar:Acear_0460 are KEGG genes, often of other species, which seem to stand in for this genome's matching genes.

- Hydrouracil + NAD ⇌ NADH + H+ + Uracil in the cytosol. 5,6-Dihydrouracil:NAD+ oxidoreductase (EC 1.3.1.1), encoded by aar:Acear_0460.
- Deoxyuridine + Phosphate ⇌ Uracil + deoxyribose-1-phosphate in the cytosol. deoxyuridine:orthophosphate 2-deoxy-D-ribosyltransferase (EC 2.4.2.1, 2.4.2.23, 2.4.2.3), encoded by blab:EYS05_07315 or rto:RTO_23450.
- Phosphate + Uridine ⇌ Uracil + Ribose 1-phosphate in the cytosol. Uridine:Phosphate Alpha-D-Ribosyltransferase (EC 2.4.2.2, 2.4.2.3), encoded by rto:RTO_23450.
- Uracil + PRPP → PPi + H+ + UMP in the cytosol. UMP diphosphorylase (EC 2.4.2.9), encoded by rob:CK5_01800.
- Uridine + ITP ⇌ IDP + UMP + H+ in the cytosol. ITP:uridine 5'-phosphotransferase (EC 2.7.1.48), encoded by rum:CK1_18370 or rum:CK1_23510.
- ITP + Cytidine ⇌ CMP + H+ + IDP in the cytosol. ITP:cytidine 5'-phosphotransferase (EC 2.7.1.48), encoded by rum:CK1_18370 or rum:CK1_23510.
- Uridine + dUTP ⇌ dUDP + H+ + UMP in the cytosol. dUTP:uridine 5'-phosphotransferase (EC 2.7.1.48), encoded by rum:CK1_18370 or rum:CK1_23510.
- dGTP + Uridine ⇌ dGDP + H+ + UMP in the cytosol. dGTP:uridine 5'-phosphotransferase (EC 2.7.1.48), encoded by rum:CK1_18370 or rum:CK1_23510.
- GTP + Uridine ⇌ GDP + H+ + UMP in the cytosol. GTP:uridine 5'-phosphotransferase (EC 2.7.1.48), encoded by rum:CK1_18370 or rum:CK1_23510.
- UTP + Uridine ⇌ UDP + H+ + UMP in the cytosol. UTP:uridine 5'-phosphotransferase (EC 2.7.1.48), encoded by rum:CK1_18370 or rum:CK1_23510.
- Uridine + dCTP ⇌ H+ + UMP + dCDP in the cytosol. dCTP:uridine 5'-phosphotransferase (EC 2.7.1.48), encoded by rum:CK1_18370 or rum:CK1_23510.
- Uridine + TTP ⇌ H+ + UMP + dTDP in the cytosol. dTTP:uridine 5'-phosphotransferase (EC 2.7.1.48), encoded by rum:CK1_18370 or rum:CK1_23510.
- ATP + Uridine ⇌ ADP + H+ + UMP in the cytosol. ATP:uridine 5'-phosphotransferase (EC 2.7.1.48), encoded by rum:CK1_18370 or rum:CK1_23510.
- dATP + Uridine ⇌ H+ + UMP + dADP in the cytosol. dATP:uridine 5'-phosphotransferase (EC 2.7.1.48), encoded by rum:CK1_18370 or rum:CK1_23510.
- ATP + H+ + UMP ⇌ ADP + UDP in the cytosol. Ump Kinase (EC 2.7.4.14, 2.7.4.22, 2.7.4.4), encoded by rob:CK5_30140 or bpb:bpr_I1473 or rus:RBI_I01656 or bhan:CGC63_07145 or rum:CK1_07320 or rum:CK1_05350 or blab:EYS05_16095.
- H2O + UMP → Phosphate + Uridine in the cytosol. Rxnqt-4150 (EC 3.1.3.5), encoded by pste:PSTEL_07250 or bana:BARAN1_0251 or rum:CK1_15080 or bpro:PMF13cell1_04066 or elm:ELI_2095.
- H2O + H+ + Cytidine ⇌ NH3 + Uridine in the cytosol. Cytidine Deaminase (EC 3.5.4.5), encoded by rto:RTO_23440.
- dATP + Cytidine ⇌ dADP + CMP + H+ in the cytosol. dATP:cytidine 5'-phosphotransferase (EC 2.7.1.48), encoded by rum:CK1_18370 or rum:CK1_23510.
- TTP + Cytidine ⇌ dTDP + CMP + H+ in the cytosol. dTTP:cytidine 5'-phosphotransferase (EC 2.7.1.48), encoded by rum:CK1_18370 or rum:CK1_23510.
- ATP + H+ + dTMP ⇌ ADP + dTDP in the cytosol. ATP:dTMP phosphotransferase (EC 2.7.4.12, 2.7.4.13, 2.7.4.9), no gene assigned.
- dCTP + Cytidine ⇌ CMP + dCDP + H+ in the cytosol. dCTP:cytidine 5'-phosphotransferase (EC 2.7.1.48), encoded by rum:CK1_18370 or rum:CK1_23510.
- ATP + H+ + dCMP ⇌ ADP + dCDP in the cytosol. Cytidylate Kinase (EC 2.7.4.14, 2.7.4.25), encoded by bpb:bpr_I1473 or rus:RBI_I01656 or bhan:CGC63_07145 or rum:CK1_07320 or rum:CK1_05350 or blab:EYS05_16095.
- CDP + trdrd ⇌ H2O + dCDP + trdox in the cytosol. 2'-Deoxycytidine diphosphate:oxidized-thioredoxin 2'-oxidoreductase (EC 1.17.4.1), encoded by roc:HF520_04790.
- NADPH + H+ + trdox ⇌ NADP + trdrd in the cytosol. Thioredoxin Reductase (Nadph) (EC 1.6.4.5, 1.8.1.9), encoded by bgx:ESN35_00340 or git:C6V83_10585 or dtx:ATSB10_04810 or blab:EYS05_12170 or blab:EYS05_13040 or bprs:CK3_07190.
- UDP + trdrd ⇌ H2O + dUDP + trdox in the cytosol. 2'-Deoxyuridine 5'-diphosphate:oxidized-thioredoxin (EC 1.17.4.1), encoded by roc:HF520_04790.
- dUTP + Cytidine ⇌ CMP + H+ + dUDP in the cytosol. dUTP:cytidine 5'-phosphotransferase (EC 2.7.1.48), encoded by rum:CK1_18370 or rum:CK1_23510.
- dGTP + Cytidine ⇌ CMP + H+ + dGDP in the cytosol. dGTP:cytidine 5'-phosphotransferase (EC 2.7.1.48), encoded by rum:CK1_18370 or rum:CK1_23510.
- Dihydrothymine + NAD ⇌ Thymine + NADH + H+ in the cytosol. 5,6-Dihydrothymine:NAD+ oxidoreductase (EC 1.3.1.1), encoded by aar:Acear_0460.
- 5-Methylcytosine + H2O + H+ ⇌ Thymine + NH3 in the cytosol. 5-Methylcytosine aminohydrolase (EC 3.5.4.1), encoded by nma:NMA1129.
- dUTP + H2O → dUMP + PPi + 2 H+ in the cytosol. Dutp Pyrophosphatase (EC 3.6.1.19, 3.6.1.23), encoded by blab:EYS05_09875 or acel:acsn021_37740 or pbq:C3V37_07720 or ntr:B0W44_04475.
- H2O + dUMP → Phosphate + Deoxyuridine in the cytosol. 5'-Nucleotidase (Dump) (EC 3.1.3.5), encoded by pste:PSTEL_07250 or bana:BARAN1_0251 or rum:CK1_15080 or bpro:PMF13cell1_04066 or elm:ELI_2095.
- H2O + H+ + Deoxycytidine ⇌ NH3 + Deoxyuridine in the cytosol. Deoxycytidine aminohydrolase (EC 3.5.4.14, 3.5.4.5), encoded by rto:RTO_23440.
- ATP + Deoxyuridine ⇌ ADP + H+ + dUMP in the cytosol. ATP:deoxyuridine 5'-phosphotransferase (EC 2.7.1.21), encoded by rto:RTO_27280.
- H2O + H+ + dCMP ⇌ NH3 + dUMP in the cytosol. Dcmp Aminohydrolase (EC 3.5.4.12), encoded by rob:CK5_21140.
- 5-10-Methylenetetrahydrofolate + dUMP → dTMP + Dihydrofolate in the cytosol. 5,10-Methylenetetrahydrofolate:dUMP C-methyltransferase (EC 2.1.1.45), encoded by rum:CK1_00410.
- dTMP + H2O → Thymidine + Phosphate in the cytosol. 5'-nucleotidase (dTMP) (EC 3.1.3.35, 3.1.3.5), encoded by pste:PSTEL_07250 or bana:BARAN1_0251 or rum:CK1_15080 or bpro:PMF13cell1_04066 or elm:ELI_2095.
- Thymidine + ATP ⇌ dTMP + ADP + H+ in the cytosol. ATP:thymidine 5'-phosphotransferase (EC 2.7.1.21), encoded by rto:RTO_27280.
- Orotidylic acid + PPi + H+ ⇌ PRPP + Orotate in the cytosol. OPRT (EC 2.4.2.10), encoded by rum:CK1_20030.
- NAD + S-Dihydroorotate ⇌ NADH + H+ + Orotate in the cytosol. (S)-Dihydroorotate:Nad+ Oxidoreductase (EC 1.3.1.14, 1.3.3.2), encoded by rum:CK1_20020 or tsu:Tresu_2513.
- H2CO3 + H2O + 2 ATP + L-Glutamine → 2 ADP + Phosphate + L-Glutamate + 2 H+ + Carbamoylphosphate in the cytosol. CARBPSYN-RXN (EC 6.3.5.5), encoded by ahz:APS56_06205 or rum:CK1_38970 or rum:CK1_38980 or haxi:HAALTHF_04080n.
- L-Aspartate + Carbamoylphosphate → N-Carbamoyl-L-aspartate + Phosphate + H+ in the cytosol. ASPCARBTRANS-RXN (EC 2.1.3.2), encoded by blab:EYS05_00605 or rum:CK1_18400 or cpro:CPRO_23630 or eel:EUBELI_20217.
- H+ + N-Carbamoyl-L-aspartate ⇌ S-Dihydroorotate + H2O in the cytosol. Dihydroorotase (EC 3.5.2.3), encoded by blab:EYS05_00060.
- dCMP + H2O → Deoxycytidine + Phosphate in the cytosol. 5'-Nucleotidase (Dcmp) (EC 3.1.3.-, 3.1.3.5), encoded by pste:PSTEL_07250 or bana:BARAN1_0251 or rum:CK1_15080 or bpro:PMF13cell1_04066 or elm:ELI_2095.
- H2O + CMP → Phosphate + Cytidine in the cytosol. Cytidine-5'-Monophosphate Phosphohydrolase (EC 3.1.3.5, 3.1.3.91), encoded by pste:PSTEL_07250 or bana:BARAN1_0251 or rum:CK1_15080 or bpro:PMF13cell1_04066 or elm:ELI_2095.
- UTP + Cytidine ⇌ UDP + CMP + H+ in the cytosol. UTP:cytidine 5'-phosphotransferase (EC 2.7.1.48), encoded by rum:CK1_18370 or rum:CK1_23510.
- ATP + Cytidine ⇌ ADP + CMP + H+ in the cytosol. ATP:cytidine 5'-phosphotransferase (EC 2.7.1.-, 2.7.1.213, 2.7.1.48), encoded by rum:CK1_18370 or rum:CK1_23510.
- GTP + Cytidine ⇌ GDP + CMP + H+ in the cytosol. GTP:cytidine 5'-phosphotransferase (EC 2.7.1.-, 2.7.1.48), encoded by rum:CK1_18370 or rum:CK1_23510.
- ATP + CMP + H+ ⇌ CDP + ADP in the cytosol. Cytidylate Kinase (EC 2.7.4.14, 2.7.4.25), encoded by bpb:bpr_I1473 or rus:RBI_I01656 or bhan:CGC63_07145 or rum:CK1_07320 or rum:CK1_05350 or blab:EYS05_16095.
- UppppU + H2O → UTP + H+ + UMP in the cytosol. P1,P4-Bis(5'-Uridyl)-Tetraphosphate Uridylohydrolase (EC 3.6.1.17), encoded by ccai:NAS2_1117.
- H2O + ATP + L-Glutamine + UTP → ADP + Phosphate + L-Glutamate + CTP + 2 H+ in the cytosol. CTP synthase (EC 6.3.4.2), encoded by blab:EYS05_00735.
- ATP + NH3 + UTP → ADP + Phosphate + CTP + 2 H+ in the cytosol. Utp:Ammonia Ligase (Adp-Forming) (EC 6.3.4.2), encoded by blab:EYS05_00735.
- Cytosine + H2O + H+ → NH3 + Uracil in the cytosol. Cytosine aminohydrolase (EC 3.5.4.1), encoded by nma:NMA1129.
- H+ + Orotidylic acid → CO2 + UMP in the cytosol. ODCase (EC 4.1.1.23), encoded by rum:CK1_20000.
- H2O + Hydrouracil ⇌ H+ + 3-Ureidopropanoate in the cytosol. Dihydropyrimidinase (EC 3.5.2.2), encoded by rob:CK5_30520.
- 3-Ureidopropanoate + H2O + 2 H+ → beta-Alanine + CO2 + NH3 in the cytosol. Beta-ureidopropionase (EC 3.5.1.6), encoded by rge:RGE_10000.
- H2O + Dihydrothymine ⇌ 3-Ureidoisobutyrate + H+ in the cytosol. 5,6-Dihydrothymine amidohydrolase (EC 3.5.2.2), encoded by rob:CK5_30520.
- 3-Ureidoisobutyrate + H2O + 2 H+ → L-3-Amino-isobutyrate + CO2 + NH3 in the cytosol. 3-Ureidoisobutyrate amidohydrolase (EC 3.5.1.6), encoded by rge:RGE_10000.
- Pseudouridine + ATP ⇌ Pseudouridine 5'-phosphate + ADP + H+ in the cytosol. ATP:pseudouridine 5'-phosphotransferase (EC 2.7.1.83), encoded by bprs:CK3_12290.

Genes: blab:EYS05_07315, rto:RTO_23450, aar:Acear_0460, blab:EYS05_09875, acel:acsn021_37740, pbq:C3V37_07720, ntr:B0W44_04475, rum:CK1_20030, rum:CK1_18370, rum:CK1_23510, ahz:APS56_06205, rum:CK1_38970, rum:CK1_38980, haxi:HAALTHF_04080n, bgx:ESN35_00340, git:C6V83_10585, dtx:ATSB10_04810, blab:EYS05_12170, blab:EYS05_13040, bprs:CK3_07190, rob:CK5_30140, bpb:bpr_I1473, rus:RBI_I01656, bhan:CGC63_07145, rum:CK1_07320, rum:CK1_05350, blab:EYS05_16095, pste:PSTEL_07250, bana:BARAN1_0251, rum:CK1_15080, bpro:PMF13cell1_04066, elm:ELI_2095, rob:CK5_21140, roc:HF520_04790, ccai:NAS2_1117, rto:RTO_23440, nma:NMA1129, blab:EYS05_00605, rum:CK1_18400, cpro:CPRO_23630, eel:EUBELI_20217, rum:CK1_00410, blab:EYS05_00060, blab:EYS05_00735, rum:CK1_20000, rge:RGE_10000, rum:CK1_20020, tsu:Tresu_2513, rob:CK5_30520, rob:CK5_01800, rto:RTO_27280, bprs:CK3_12290

Subsystem: Pyrimidine metabolism